KBase model GCF_000019725.1: Lysine degradation
Organism: Methylobacterium radiotolerans JCM 2831
3 reactions and 6 genes.
The model file names no subsystems; reactions are grouped by the subsystem or pathway that their identifiers have in BiGG, VMH, KEGG or MetaCyc, so a group may be only a fragment of its pathway.

1. 6-Amino-2-oxohexanoate cyclation (rxn02916_c0)
   2-Oxo-6-aminocaproate → H2O + H+ + delta1-Piperideine-2-carboxylate  (cytosol)

2. L-Lysine 2,3-aminomutase (rxn00321_c0), EC 5.4.3.2
   L-Lysine ⇌ L-beta-Lysine  (cytosol)
   Genes: MRAD2831_RS45580

3. Butanoyl-CoA:(acceptor) 2,3-oxidoreductase (rxn00868_c0), EC 1.3.1.44, 1.3.8.1
   NADH + H+ + Crotonyl-CoA → NAD + Butyryl-CoA  (cytosol)
   Genes: (MRAD2831_RS48155 and MRAD2831_RS46125) or (MRAD2831_RS54050 and MRAD2831_RS55935 and MRAD2831_RS48160)